L-methionine degradation II in an organism or community that the file does not name
Subsystem of C_scindens_ATCC35704 (cumbof/muODE), a genome-scale metabolic model of an organism or community that the file does not name. It holds 5 reactions and 3 genes.

1. L-methionine methanethiol-lyase (deaminating;2-oxobutanoate-forming), EC 4.4.1.11
   H2O + L-Methionine => NH3 + MTTL + 2-Oxobutyrate  (cytosol)
   Genes: CP036170_1_2368 or CP036170_1_2877

2. Selenomethionine methanethiol-lyase (deaminating), EC 4.4.1.1, 4.4.1.28
   H2O + Selenomethionine <=> NH3 + 2-Oxobutyrate + Methaneselenol  (cytosol)
   Genes: CP036170_1_1319 or CP036170_1_2368 or CP036170_1_2877

3. L-methionine methanethiol-lyase, EC 4.4.1.11
   L-Methionine <=> MTTL + 2-Aminobut-2-enoate  (cytosol)
   Genes: CP036170_1_2368 or CP036170_1_2877

4. 2-Aminobut-2-enoate aminohydrolase (spontaneous), EC 4.4.1.1, 4.4.1.28
   H2O + 2-Aminobut-2-enoate => NH3 + 2-Oxobutyrate  (cytosol)
   Genes: CP036170_1_1319 or CP036170_1_2368 or CP036170_1_2877

5. 2-iminopropanoate deaminase, EC 3.5.99.10
   H2O + 2-iminiopropanoate => Pyruvate + NH3  (cytosol)